# Metabolic pathways - Anolis carolinensis (green anole) (part 2 of 13)
KEGG pathway acs01100
Organism: Anolis carolinensis (green anole) (Eukaryotes > Animals > Reptiles > Squamata)
Projected from a reference pathway through KEGG orthologs, so not all of it need apply to this organism.

N-glycan precursor biosynthesis (module M00055, complete in this genome)
14) (Glc)1 (GlcNAc)2 (Man)9 (PP-Dol)1 <=> (Glc)2 (GlcNAc)2 (Man)9 (PP-Dol)1. Dolichyl D-glucosyl phosphate + G10598 <=> Dolichyl phosphate + G10599 (R06263, EC 2.4.1.265). Catalysed by alpha-1,3-glucosyltransferase: alg8 (100567213).
15) (Glc)2 (GlcNAc)2 (Man)9 (PP-Dol)1 <=> (Glc)3 (GlcNAc)2 (Man)9 (PP-Dol)1. Dolichyl D-glucosyl phosphate + G10599 <=> Dolichyl phosphate + G00008 (R06264, EC 2.4.1.256). Catalysed by alpha-1,2-glucosyltransferase: alg10 (100563081).

Glycolysis (Embden-Meyerhof pathway), glucose => pyruvate (module M00001, complete in this genome)
1) alpha-D-Glucose <=> alpha-D-Glucose 6-phosphate. ATP + alpha-D-Glucose <=> ADP + alpha-D-Glucose 6-phosphate (R01786, EC 2.7.1.1, 2.7.1.2). Catalysed by hexokinase: hk3 (100560089), 100564618, hkdc1 (100566564), hk1 (100566756); glucokinase: gck (100554306). Alternatively: alpha-D-Glucose + ADP <=> alpha-D-Glucose 6-phosphate + AMP (R09085, EC 2.7.1.147). Catalysed by ADP-dependent glucokinase: adpgk (100567625).
2) alpha-D-Glucose 6-phosphate <=> D-Fructose 6-phosphate (R13199, EC 5.3.1.9). Catalysed by glucose-6-phosphate isomerase: gpi (100568208).
3) D-Fructose 6-phosphate <=> D-Fructose 1,6-bisphosphate. ATP + D-Fructose 6-phosphate <=> ADP + D-Fructose 1,6-bisphosphate (R00756, EC 2.7.1.11). Catalysed by 6-phosphofructokinase 1: pfkm (100552812), pfkp (100561110), pfkl (100563919).
4) D-Fructose 1,6-bisphosphate <=> Glycerone phosphate + D-Glyceraldehyde 3-phosphate (R01068, EC 4.1.2.13). Catalysed by fructose-bisphosphate aldolase, class I: aldoa (100557186), aldob (100557803), aldoc (100567097).
5) Glycerone phosphate <=> D-Glyceraldehyde 3-phosphate. D-Glyceraldehyde 3-phosphate <=> Glycerone phosphate (R01015, EC 5.3.1.1). Catalysed by triosephosphate isomerase (TIM): tpi1 (100565792).
6) D-Glyceraldehyde 3-phosphate <=> 3-Phospho-D-glyceroyl phosphate. D-Glyceraldehyde 3-phosphate + Orthophosphate + NAD+ <=> 3-Phospho-D-glyceroyl phosphate + NADH + H+ (R01061, EC 1.2.1.12). Catalysed by glyceraldehyde 3-phosphate dehydrogenase (phosphorylating): gapdh (100564080); glyceraldehyde-3-phosphate dehydrogenase (phosphorylating), spermatogenic: gapdhs (100563164).
7) 3-Phospho-D-glyceroyl phosphate <=> 3-Phospho-D-glycerate. ATP + 3-Phospho-D-glycerate <=> ADP + 3-Phospho-D-glyceroyl phosphate (R01512, EC 2.7.2.3). Catalysed by phosphoglycerate kinase: pgk1 (100553337).
8) 3-Phospho-D-glycerate <=> 2-Phospho-D-glycerate. 2-Phospho-D-glycerate <=> 3-Phospho-D-glycerate (R01518, EC 5.4.2.11). Catalysed by 2,3-bisphosphoglycerate-dependent phosphoglycerate mutase: pgam1 (100559697), pgam2 (100567602); bisphosphoglycerate/phosphoglycerate mutase: bpgm (100564984).
9) 2-Phospho-D-glycerate <=> Phosphoenolpyruvate. 2-Phospho-D-glycerate <=> Phosphoenolpyruvate + H2O (R00658, EC 4.2.1.11). Catalysed by enolase 1/2/3: 100558960, eno1 (100564491), eno2 (100566193), eno3 (100567956); enolase 4: eno4 (100558290).
10) Phosphoenolpyruvate <=> Pyruvate. ATP + Pyruvate <=> ADP + Phosphoenolpyruvate (R00200, EC 2.7.1.40). Catalysed by pyruvate kinase: pkm (100567220).

O-glycan biosynthesis, mannose type (core M3) (module M00872, complete in this genome)
1) Dolichyl phosphate D-mannose + [Protein]-L-serine <=> (Man)1 (Ser/Thr)1. Dolichyl phosphate D-mannose + [Protein]-L-serine <=> Dolichyl phosphate + G13027 (R07620, EC 2.4.1.109). Catalysed by dolichyl-phosphate-mannose-protein mannosyltransferase: pomt2 (100566915), pomt1 (103282313).
2) (Man)1 (Ser/Thr)1 <=> (GlcNAc)1 (Man)1 (Ser/Thr)1. UDP-N-acetyl-D-glucosamine + G13027 <=> UDP + G13087 (R11407, EC 2.4.1.312). Catalysed by protein O-mannose beta-1,4-N-acetylglucosaminyltransferase: pomgnt2 (100557956).
3) (GlcNAc)1 (Man)1 (Ser/Thr)1 <=> O-mannose core M3. G13087 + UDP-N-acetyl-D-galactosamine <=> O-mannose core M3 + UDP (R12292, EC 2.4.1.313). Catalysed by beta-1,3-N-acetylgalactosaminyltransferase 2: b3galnt2 (100557470).
4) O-mannose core M3 <=> Phospho-core M3. O-mannose core M3 + ATP <=> Phospho-core M3 + ADP (R12293, EC 2.7.1.183). Catalysed by glycoprotein-mannosyl O6-kinase: pomk (100560387).
5) New starting compound: CTP + D-Ribitol 5-phosphate <=> CDP-ribitol. CTP + D-Ribitol 5-phosphate <=> Diphosphate + CDP-ribitol (R02921, EC 2.7.7.40). Catalysed by D-ribitol-5-phosphate cytidylyltransferase: crppa (100564525).
6) CDP-ribitol + Phospho-core M3 <=> (GalNAc)1 (GlcNAc)1 (Man)1 (Rib-ol)1 (P)2 (Ser/Thr)1. Phospho-core M3 + CDP-ribitol <=> G13093 + CMP (R12294, EC 2.7.8.-). Catalysed by fukutin: fktn (100559733).
7) (GalNAc)1 (GlcNAc)1 (Man)1 (Rib-ol)1 (P)2 (Ser/Thr)1 <=> (GalNAc)1 (GlcNAc)1 (Man)1 (Rib-ol)2 (P)3 (Ser/Thr)1. G13093 + CDP-ribitol <=> G13094 + CMP (R12295, EC 2.7.8.-). Catalysed by fukutin-related protein: fkrp (100563173).
8) (GalNAc)1 (GlcNAc)1 (Man)1 (Rib-ol)2 (P)3 (Ser/Thr)1 <=> (GalNAc)1 (GlcNAc)1 (Man)1 (Rib-ol)2 (Xyl)1 (P)3 (Ser/Thr)1. UDP-D-xylose + G13094 <=> UDP + G13095 (R12244, EC 2.4.2.61). Catalysed by alpha-dystroglycan beta1,4-xylosyltransferase: rxylt1 (100560359), tmem5 (103278900).
9) (GalNAc)1 (GlcNAc)1 (Man)1 (Rib-ol)2 (Xyl)1 (P)3 (Ser/Thr)1 <=> (GalNAc)1 (GlcA)1 (GlcNAc)1 (Man)1 (Rib-ol)2 (Xyl)1 (P)3 (Ser/Thr)1. G13095 + UDP-D-glucuronate <=> G13096 + UDP (R12296, EC 2.4.1.-). Catalysed by beta-1,4-glucuronyltransferase 1: b4gat1 (100563251).
10) (GalNAc)1 (GlcA)1 (GlcNAc)1 (Man)1 (Rib-ol)2 (Xyl)1 (P)3 (Ser/Thr)1 <=> (GalNAc)1 (GlcA)1 (GlcNAc)1 (Man)1 (Rib-ol)2 (Xyl)2 (P)3 (Ser/Thr)1. G13096 + UDP-D-xylose <=> G13097 + UDP (R12297, EC 2.4.2.-). Catalysed by glycosyltransferase-like protein LARGE: large2 (100557465), large1 (100560778).
11) (GalNAc)1 (GlcA)1 (GlcNAc)1 (Man)1 (Rib-ol)2 (Xyl)2 (P)3 (Ser/Thr)1 <=> (GalNAc)1 (GlcA)2 (GlcNAc)1 (Man)1 (Rib-ol)2 (Xyl)2 (P)3 (Ser/Thr)1. G13097 + UDP-D-glucuronate <=> G13098 + UDP (R12298, EC 2.4.1.-). Catalysed by glycosyltransferase-like protein LARGE: large2, large1.

De novo purine biosynthesis, PRPP + glutamine => IMP (module M00048, complete in this genome)
1) 5-Phospho-alpha-D-ribose 1-diphosphate + L-Glutamine <=> 5-Phosphoribosylamine. 5-Phosphoribosylamine + Diphosphate + L-Glutamate <=> L-Glutamine + 5-Phospho-alpha-D-ribose 1-diphosphate + H2O (R01072, EC 2.4.2.14). Catalysed by amidophosphoribosyltransferase: ppat (100553317).
2) 5-Phosphoribosylamine <=> 5'-Phosphoribosylglycinamide. ATP + 5-Phosphoribosylamine + Glycine <=> ADP + Orthophosphate + 5'-Phosphoribosylglycinamide (R04144, EC 6.3.4.13). Catalysed by phosphoribosylamine--glycine ligase / phosphoribosylglycinamide formyltransferase / phosphoribosylformylglycinamidine cyclo-ligase: gart (100561300), 100565628.
3) 5'-Phosphoribosylglycinamide <=> 5'-Phosphoribosyl-N-formylglycinamide. 10-Formyltetrahydrofolate + 5'-Phosphoribosylglycinamide <=> Tetrahydrofolate + 5'-Phosphoribosyl-N-formylglycinamide (R04325, EC 2.1.2.2). Catalysed by phosphoribosylamine--glycine ligase / phosphoribosylglycinamide formyltransferase / phosphoribosylformylglycinamidine cyclo-ligase: gart, 100565628.
4) 5'-Phosphoribosyl-N-formylglycinamide <=> 2-(Formamido)-N1-(5'-phosphoribosyl)acetamidine. ATP + 5'-Phosphoribosyl-N-formylglycinamide + L-Glutamine + H2O <=> ADP + Orthophosphate + 2-(Formamido)-N1-(5'-phosphoribosyl)acetamidine + L-Glutamate (R04463, EC 6.3.5.3). Catalysed by phosphoribosylformylglycinamidine synthase: pfas (100559217).
5) 2-(Formamido)-N1-(5'-phosphoribosyl)acetamidine <=> Aminoimidazole ribotide. ATP + 2-(Formamido)-N1-(5'-phosphoribosyl)acetamidine <=> ADP + Orthophosphate + Aminoimidazole ribotide (R04208, EC 6.3.3.1). Catalysed by phosphoribosylamine--glycine ligase / phosphoribosylglycinamide formyltransferase / phosphoribosylformylglycinamidine cyclo-ligase: gart, 100565628.
6) Aminoimidazole ribotide <=> 5-Carboxyamino-1-(5-phospho-D-ribosyl)imidazole. Reaction R07404. No gene is listed for this step.
7) 5-Carboxyamino-1-(5-phospho-D-ribosyl)imidazole <=> 1-(5-Phospho-D-ribosyl)-5-amino-4-imidazolecarboxylate. Reaction R07405. No gene is listed for this step.
Alternative to steps 6-7: Aminoimidazole ribotide <=> 1-(5-Phospho-D-ribosyl)-5-amino-4-imidazolecarboxylate. 1-(5-Phospho-D-ribosyl)-5-amino-4-imidazolecarboxylate <=> Aminoimidazole ribotide + CO2 (R04209, EC 4.1.1.21). Catalysed by phosphoribosylaminoimidazole carboxylase / phosphoribosylaminoimidazole-succinocarboxamide synthase: paics (100566555).
8) 1-(5-Phospho-D-ribosyl)-5-amino-4-imidazolecarboxylate <=> 1-(5'-Phosphoribosyl)-5-amino-4-(N-succinocarboxamide)-imidazole. ATP + 1-(5-Phospho-D-ribosyl)-5-amino-4-imidazolecarboxylate + L-Aspartate <=> ADP + Orthophosphate + 1-(5'-Phosphoribosyl)-5-amino-4-(N-succinocarboxamide)-imidazole (R04591, EC 6.3.2.6). Catalysed by phosphoribosylaminoimidazole carboxylase / phosphoribosylaminoimidazole-succinocarboxamide synthase: paics.
9) 1-(5'-Phosphoribosyl)-5-amino-4-(N-succinocarboxamide)-imidazole <=> 1-(5'-Phosphoribosyl)-5-amino-4-imidazolecarboxamide. 1-(5'-Phosphoribosyl)-5-amino-4-(N-succinocarboxamide)-imidazole <=> Fumarate + 1-(5'-Phosphoribosyl)-5-amino-4-imidazolecarboxamide (R04559, EC 4.3.2.2). Catalysed by adenylosuccinate lyase: adsl (100555996).
10) 1-(5'-Phosphoribosyl)-5-amino-4-imidazolecarboxamide <=> 1-(5'-Phosphoribosyl)-5-formamido-4-imidazolecarboxamide. 10-Formyltetrahydrofolate + 1-(5'-Phosphoribosyl)-5-amino-4-imidazolecarboxamide <=> Tetrahydrofolate + 1-(5'-Phosphoribosyl)-5-formamido-4-imidazolecarboxamide (R04560, EC 2.1.2.3). Catalysed by phosphoribosylaminoimidazolecarboxamide formyltransferase / IMP cyclohydrolase: atic (100559178).
11) 1-(5'-Phosphoribosyl)-5-formamido-4-imidazolecarboxamide <=> IMP. IMP + H2O <=> 1-(5'-Phosphoribosyl)-5-formamido-4-imidazolecarboxamide (R01127, EC 3.5.4.10). Catalysed by phosphoribosylaminoimidazolecarboxamide formyltransferase / IMP cyclohydrolase: atic.

Lysine degradation, lysine => saccharopine => acetoacetyl-CoA (module M00032, complete in this genome)
1) L-Lysine <=> N6-(L-1,3-Dicarboxypropyl)-L-lysine. N6-(L-1,3-Dicarboxypropyl)-L-lysine + NADP+ + H2O <=> L-Lysine + 2-Oxoglutarate + NADPH + H+ (R00716, EC 1.5.1.8). Catalysed by alpha-aminoadipic semialdehyde synthase: aass (100553247).
2) N6-(L-1,3-Dicarboxypropyl)-L-lysine <=> L-2-Aminoadipate 6-semialdehyde. N6-(L-1,3-Dicarboxypropyl)-L-lysine + NAD+ + H2O <=> L-Glutamate + L-2-Aminoadipate 6-semialdehyde + NADH + H+ (R02313, EC 1.5.1.9). Catalysed by alpha-aminoadipic semialdehyde synthase: aass.
3) L-2-Aminoadipate 6-semialdehyde <=> L-2-Aminoadipate. L-2-Aminoadipate 6-semialdehyde + NAD+ + H2O <=> L-2-Aminoadipate + NADH + H+ (R03102, EC 1.2.1.31). Catalysed by aldehyde dehydrogenase family 7 member A1: aldh7a1 (100560663). Alternatively: L-2-Aminoadipate 6-semialdehyde + NADP+ + H2O <=> L-2-Aminoadipate + NADPH + H+ (R03103, EC 1.2.1.31). Catalysed by aldehyde dehydrogenase family 7 member A1: aldh7a1.
4) L-2-Aminoadipate <=> 2-Oxoadipate. L-2-Aminoadipate + 2-Oxoglutarate <=> 2-Oxoadipate + L-Glutamate (R01939, EC 2.6.1.39). Catalysed by kynurenine/2-aminoadipate aminotransferase: 100551617, 100551817.
5) 2-Oxoadipate + Enzyme N6-(lipoyl)lysine => [Dihydrolipoyllysine-residue succinyltransferase] S-glutaryldihydrolipoyllysine. 2-Oxoadipate + Enzyme N6-(lipoyl)lysine <=> [Dihydrolipoyllysine-residue succinyltransferase] S-glutaryldihydrolipoyllysine + CO2 (R01940, EC 1.2.4.-). Catalysed by 2-oxoadipate dehydrogenase E1 component: dhtkd1 (100551958). Alternatively: 2-Oxoadipate + Thiamin diphosphate <=> 4-Carboxy-1-hydroxybutyryl-ThPP + CO2 (R13166, EC 1.2.4.-). Catalysed by 2-oxoadipate dehydrogenase E1 component: dhtkd1. Then: 4-Carboxy-1-hydroxybutyryl-ThPP + Enzyme N6-(lipoyl)lysine <=> [Dihydrolipoyllysine-residue succinyltransferase] S-glutaryldihydrolipoyllysine + Thiamin diphosphate (R13167, EC 1.2.4.-). Catalysed by 2-oxoadipate dehydrogenase E1 component: dhtkd1.
6) [Dihydrolipoyllysine-residue succinyltransferase] S-glutaryldihydrolipoyllysine => Glutaryl-CoA. Glutaryl-CoA + Enzyme N6-(dihydrolipoyl)lysine <=> CoA + [Dihydrolipoyllysine-residue succinyltransferase] S-glutaryldihydrolipoyllysine (R02571, EC 2.3.1.61). Catalysed by 2-oxoglutarate dehydrogenase E2 component (dihydrolipoamide succinyltransferase): dlst (100553287).
Alternative to steps 5-6: 2-Oxoadipate <=> Glutaryl-CoA. 2-Oxoadipate + CoA + NAD+ <=> Glutaryl-CoA + CO2 + NADH + H+ (R01933, EC 1.2.1.-). Catalysed by dihydrolipoyl dehydrogenase: dld (100561889); 2-oxoglutarate dehydrogenase E2 component (dihydrolipoamide succinyltransferase): dlst; 2-oxoadipate dehydrogenase E1 component: dhtkd1.
7) New starting compound: Enzyme N6-(dihydrolipoyl)lysine <=> Enzyme N6-(lipoyl)lysine. Enzyme N6-(dihydrolipoyl)lysine + NAD+ <=> Enzyme N6-(lipoyl)lysine + NADH + H+ (R07618, EC 1.8.1.4). Catalysed by dihydrolipoyl dehydrogenase: dld.
8) From the product of step 6: Glutaryl-CoA <=> Crotonoyl-CoA. Glutaryl-CoA + Electron-transferring flavoprotein <=> Crotonoyl-CoA + Reduced electron-transferring flavoprotein + CO2 (R02488, EC 1.3.8.6). Catalysed by glutaryl-CoA dehydrogenase: gcdh (100567504).
9) Crotonoyl-CoA <=> (S)-3-Hydroxybutanoyl-CoA. Reaction R03026 (echs1, ehhadh, hadha), as in step 26 of module M00087.
10) (S)-3-Hydroxybutanoyl-CoA <=> Acetoacetyl-CoA. Reaction R01975 (hadh, ehhadh), as in step 27 of module M00087.

Methionine salvage pathway (module M00034, complete in this genome)
1) L-Methionine <=> S-Adenosyl-L-methionine. Orthophosphate + Diphosphate + S-Adenosyl-L-methionine <=> ATP + L-Methionine + H2O (R00177, EC 2.5.1.6). Catalysed by S-adenosylmethionine synthetase: mat2b (100555901), mat1a (100559997), mat2a (100567879).
2) S-Adenosyl-L-methionine <=> S-Adenosylmethioninamine. S-Adenosyl-L-methionine + H+ <=> S-Adenosylmethioninamine + CO2 (R00178, EC 4.1.1.50). Catalysed by S-adenosylmethionine decarboxylase: amd1 (100564500).
3) S-Adenosylmethioninamine <=> 5'-Methylthioadenosine. S-Adenosylmethioninamine + Putrescine <=> 5'-Methylthioadenosine + Spermidine (R01920, EC 2.5.1.16). Catalysed by spermidine synthase: srm (100565663).
4) 5'-Methylthioadenosine <=> 5-Methylthio-D-ribose. Reaction R01401. No gene is listed for this step.
5) 5-Methylthio-D-ribose <=> S-Methyl-5-thio-D-ribose 1-phosphate. Reaction R04143. No gene is listed for this step.
Alternative to steps 4-5: 5'-Methylthioadenosine <=> S-Methyl-5-thio-D-ribose 1-phosphate. 5'-Methylthioadenosine + Orthophosphate <=> Adenine + S-Methyl-5-thio-D-ribose 1-phosphate (R01402, EC 2.4.2.28). Catalysed by 5'-methylthioadenosine phosphorylase: mtap (100558920); purine-nucleoside/S-methyl-5'-thioadenosine phosphorylase / adenosine deaminase: lacc1 (100562047).
6) S-Methyl-5-thio-D-ribose 1-phosphate <=> S-Methyl-5-thio-D-ribulose 1-phosphate (R04420, EC 5.3.1.23). Catalysed by methylthioribose-1-phosphate isomerase: mri1 (100555915).
7) S-Methyl-5-thio-D-ribulose 1-phosphate <=> 2,3-Diketo-5-methylthiopentyl-1-phosphate. S-Methyl-5-thio-D-ribulose 1-phosphate <=> 2,3-Diketo-5-methylthiopentyl-1-phosphate + H2O (R07392, EC 4.2.1.109). Catalysed by methylthioribulose-1-phosphate dehydratase: apip (100566956).
8) 2,3-Diketo-5-methylthiopentyl-1-phosphate <=> 2-Hydroxy-3-keto-5-methylthiopentenyl-1-phosphate. Reaction R07393. No gene is listed for this step.
9) 2-Hydroxy-3-keto-5-methylthiopentenyl-1-phosphate <=> 1,2-Dihydroxy-5-(methylthio)pent-1-en-3-one. Reaction R07394. No gene is listed for this step.
Alternative to steps 8-9: 2,3-Diketo-5-methylthiopentyl-1-phosphate <=> 1,2-Dihydroxy-5-(methylthio)pent-1-en-3-one. 2,3-Diketo-5-methylthiopentyl-1-phosphate + H2O <=> 1,2-Dihydroxy-5-(methylthio)pent-1-en-3-one + Orthophosphate (R07395, EC 3.1.3.77). Catalysed by enolase-phosphatase E1: enoph1 (100563803).
10) 1,2-Dihydroxy-5-(methylthio)pent-1-en-3-one <=> 4-Methylthio-2-oxobutanoic acid. 1,2-Dihydroxy-5-(methylthio)pent-1-en-3-one + Oxygen <=> 4-Methylthio-2-oxobutanoic acid + Formate (R07364, EC 1.13.11.54). Catalysed by 1,2-dihydroxy-3-keto-5-methylthiopentene dioxygenase: adi1 (100559971).
11) 4-Methylthio-2-oxobutanoic acid <=> L-Methionine. 4-Methylthio-2-oxobutanoic acid + L-Glutamate <=> L-Methionine + 2-Oxoglutarate (R07396, EC 2.6.1.5). Catalysed by tyrosine aminotransferase: tat (100559092).

Leucine degradation, leucine => acetoacetate + acetyl-CoA (module M00036, complete in this genome)
1) L-Leucine <=> 4-Methyl-2-oxopentanoate. L-Leucine + 2-Oxoglutarate <=> 4-Methyl-2-oxopentanoate + L-Glutamate (R01090, EC 2.6.1.42). Catalysed by branched-chain amino acid aminotransferase: bcat1 (100553843), bcat2 (100564078).
2) 4-Methyl-2-oxopentanoate + Enzyme N6-(lipoyl)lysine => [Dihydrolipoyllysine-residue (2-methylpropanoyl)transferase] S-(3-methylbutanoyl)dihydrolipoyllysine. 4-Methyl-2-oxopentanoate + Thiamin diphosphate <=> 3-Methyl-1-hydroxybutyl-ThPP + CO2 (R07601, EC 1.2.4.4). Catalysed by 2-oxoisovalerate dehydrogenase E1 component subunit alpha: bckdha (100554302); 2-oxoisovalerate dehydrogenase E1 component subunit beta: bckdhb (100558130). Then: 3-Methyl-1-hydroxybutyl-ThPP + Enzyme N6-(lipoyl)lysine <=> [Dihydrolipoyllysine-residue (2-methylpropanoyl)transferase] S-(3-methylbutanoyl)dihydrolipoyllysine + Thiamin diphosphate (R07602, EC 1.2.4.4). Catalysed by 2-oxoisovalerate dehydrogenase E1 component subunit alpha: bckdha; 2-oxoisovalerate dehydrogenase E1 component subunit beta: bckdhb.
3) [Dihydrolipoyllysine-residue (2-methylpropanoyl)transferase] S-(3-methylbutanoyl)dihydrolipoyllysine <=> 3-Methylbutanoyl-CoA + Enzyme N6-(dihydrolipoyl)lysine. 3-Methylbutanoyl-CoA + Enzyme N6-(dihydrolipoyl)lysine <=> CoA + [Dihydrolipoyllysine-residue (2-methylpropanoyl)transferase] S-(3-methylbutanoyl)dihydrolipoyllysine (R04097, EC 2.3.1.168). Catalysed by 2-oxoisovalerate dehydrogenase E2 component (dihydrolipoyl transacylase): dbt (100558603).
4) Enzyme N6-(dihydrolipoyl)lysine <=> Enzyme N6-(lipoyl)lysine. Reaction R07618 (dld), as in step 7 of module M00032.
5) From the product of step 3: 3-Methylbutanoyl-CoA <=> 3-Methylcrotonyl-CoA. 3-Methylbutanoyl-CoA + FAD <=> 3-Methylcrotonyl-CoA + FADH2 (R04095, EC 1.3.8.4, 1.3.8.7). Catalysed by acyl-CoA dehydrogenase: acadm; isovaleryl-CoA dehydrogenase: ivd (100557640).
6) 3-Methylcrotonyl-CoA <=> 3-Methylglutaconyl-CoA. ATP + 3-Methylcrotonyl-CoA + HCO3- <=> ADP + Orthophosphate + 3-Methylglutaconyl-CoA (R04138, EC 6.4.1.4). Catalysed by 3-methylcrotonyl-CoA carboxylase alpha subunit: mccc1 (100560570); 3-methylcrotonyl-CoA carboxylase beta subunit: mccc2 (100552644), 100555942.
7) 3-Methylglutaconyl-CoA <=> (S)-3-Hydroxy-3-methylglutaryl-CoA. (S)-3-Hydroxy-3-methylglutaryl-CoA <=> 3-Methylglutaconyl-CoA + H2O (R02085, EC 4.2.1.18). Catalysed by methylglutaconyl-CoA hydratase: auh (100556627).
8) (S)-3-Hydroxy-3-methylglutaryl-CoA <=> Acetoacetate. (S)-3-Hydroxy-3-methylglutaryl-CoA <=> Acetyl-CoA + Acetoacetate (R01360, EC 4.1.3.4). Catalysed by hydroxymethylglutaryl-CoA lyase: hmgcll1 (100554446), hmgcl (100564221).

Gluconeogenesis, oxaloacetate => fructose-6P (module M00003, complete in this genome)
1) Oxaloacetate <=> Phosphoenolpyruvate. GTP + Oxaloacetate <=> GDP + Phosphoenolpyruvate + CO2 (R00431, EC 4.1.1.32). Catalysed by phosphoenolpyruvate carboxykinase (GTP): pck1 (100553923), pck2 (100557794). Alternatively: ITP + Oxaloacetate <=> IDP + Phosphoenolpyruvate + CO2 (R00726, EC 4.1.1.32). Catalysed by phosphoenolpyruvate carboxykinase (GTP): pck1, pck2.
2) Phosphoenolpyruvate <=> 2-Phospho-D-glycerate. Reaction R00658 (100558960, eno1, eno2, eno3, eno4), as in step 9 of module M00001.
3) 2-Phospho-D-glycerate <=> 3-Phospho-D-glycerate. Reaction R01518 (pgam1, pgam2, bpgm), as in step 8 of module M00001.
4) 3-Phospho-D-glycerate <=> 3-Phospho-D-glyceroyl phosphate. Reaction R01512 (pgk1), as in step 7 of module M00001.
5) 3-Phospho-D-glyceroyl phosphate <=> D-Glyceraldehyde 3-phosphate. Reaction R01061 (gapdh, gapdhs), as in step 6 of module M00001.
6) D-Glyceraldehyde 3-phosphate <=> Glycerone phosphate. Reaction R01015 (tpi1), as in step 5 of module M00001.
7) Glycerone phosphate + D-Glyceraldehyde 3-phosphate <=> D-Fructose 1,6-bisphosphate. Reaction R01068 (aldoa, aldob, aldoc), as in step 4 of module M00001.
8) D-Fructose 1,6-bisphosphate <=> D-Fructose 6-phosphate. D-Fructose 1,6-bisphosphate + H2O <=> D-Fructose 6-phosphate + Orthophosphate (R00762, EC 3.1.3.11). Catalysed by fructose-1,6-bisphosphatase I: fbp1 (100561550), fbp2 (100561746).

Adenine ribonucleotide degradation, AMP => Urate (module M00958, complete in this genome)
1) AMP <=> IMP. AMP + H2O <=> IMP + Ammonia (R00181, EC 3.5.4.6). Catalysed by AMP deaminase: ampd1 (100552392), ampd3 (100559571), ampd2 (100563338).
2) IMP <=> Inosine. IMP + H2O <=> Inosine + Orthophosphate (R01126, EC 3.1.3.5). Catalysed by 5'-nucleotidase: nt5c1a (100556342), nt5c1b (100557663), nt5c (100558071), nt5c2 (100559322), 100562128, nt5m (100568141); 5'-nucleotidase: nt5e (100560818).
3) From the substrate of step 1: AMP <=> Adenosine. AMP + H2O <=> Adenosine + Orthophosphate (R00183, EC 3.1.3.5). Catalysed by 5'-nucleotidase: nt5c1a, nt5c1b, nt5c, nt5c2, 100562128, nt5m; 5'-nucleotidase: nt5e.
4) Adenosine <=> Inosine. Adenosine + H2O <=> Inosine + Ammonia (R01560, EC 3.5.4.4). Catalysed by adenosine deaminase: ada (100561959); purine-nucleoside/S-methyl-5'-thioadenosine phosphorylase / adenosine deaminase: lacc1; adenosine deaminase CECR1: ada2 (100553844).
5) Inosine <=> Hypoxanthine. Inosine + Orthophosphate <=> Hypoxanthine + alpha-D-Ribose 1-phosphate (R01863, EC 2.4.2.1). Catalysed by purine-nucleoside phosphorylase: 100563682, pnp (100567275); purine-nucleoside/S-methyl-5'-thioadenosine phosphorylase / adenosine deaminase: lacc1.
6) Hypoxanthine <=> Xanthine. Hypoxanthine + NAD+ + H2O <=> Xanthine + NADH + H+ (R01768, EC 1.17.1.4). Catalysed by xanthine dehydrogenase/oxidase: xdh (100566790). Alternatively: Hypoxanthine + Oxygen + H2O <=> Xanthine + Hydrogen peroxide (R01769, EC 1.17.3.2). Catalysed by xanthine dehydrogenase/oxidase: xdh.
7) Xanthine <=> Urate. Xanthine + NAD+ + H2O <=> Urate + NADH + H+ (R02103, EC 1.17.1.4). Catalysed by xanthine dehydrogenase/oxidase: xdh. Alternatively: Xanthine + H2O + Oxygen <=> Urate + Hydrogen peroxide (R02107, EC 1.17.3.2). Catalysed by xanthine dehydrogenase/oxidase: xdh.

Deoxyribonucleotide biosynthesis, ADP/GDP/CDP/UDP => dATP/dGTP/dCTP/dUTP (module M00053, complete in this genome)
1) ADP <=> dADP. dADP + Thioredoxin disulfide + H2O <=> Thioredoxin + ADP (R02017, EC 1.17.4.1). Catalysed by ribonucleoside-diphosphate reductase subunit M1: rrm1 (100562780); ribonucleoside-diphosphate reductase subunit M2: rrm2b (100566226), rrm2 (100568029).
2) dADP <=> dATP. ATP + dADP <=> ADP + dATP (R01137, EC 2.7.4.6). Catalysed by nucleoside-diphosphate kinase: nme6 (100559364), nme4 (100561722), nme1 (100562210), 100562413, nme7 (100565822), nme3 (100567225); adenylate/nucleoside-diphosphate kinase: ak9 (100563321).
3) New starting compound: GDP <=> dGDP. dGDP + Thioredoxin disulfide + H2O <=> GDP + Thioredoxin (R02019, EC 1.17.4.1). Catalysed by ribonucleoside-diphosphate reductase subunit M1: rrm1; ribonucleoside-diphosphate reductase subunit M2: rrm2b, rrm2.
4) dGDP <=> dGTP. ATP + dGDP <=> ADP + dGTP (R01857, EC 2.7.4.6). Catalysed by nucleoside-diphosphate kinase: nme6, nme4, nme1, 100562413, nme7, nme3; adenylate/nucleoside-diphosphate kinase: ak9.
5) New starting compound: CDP <=> dCDP. dCDP + Thioredoxin disulfide + H2O <=> Thioredoxin + CDP (R02024, EC 1.17.4.1). Catalysed by ribonucleoside-diphosphate reductase subunit M1: rrm1; ribonucleoside-diphosphate reductase subunit M2: rrm2b, rrm2.
6) dCDP <=> dCTP. ATP + dCDP <=> ADP + dCTP (R02326, EC 2.7.4.6). Catalysed by nucleoside-diphosphate kinase: nme6, nme4, nme1, 100562413, nme7, nme3; adenylate/nucleoside-diphosphate kinase: ak9.
7) New starting compound: UDP <=> dUDP. dUDP + Thioredoxin disulfide + H2O <=> Thioredoxin + UDP (R02018, EC 1.17.4.1). Catalysed by ribonucleoside-diphosphate reductase subunit M1: rrm1; ribonucleoside-diphosphate reductase subunit M2: rrm2b, rrm2.
8) dUDP <=> dUTP. ATP + dUDP <=> ADP + dUTP (R02331, EC 2.7.4.6). Catalysed by nucleoside-diphosphate kinase: nme6, nme4, nme1, 100562413, nme7, nme3; adenylate/nucleoside-diphosphate kinase: ak9.

Citrate cycle, first carbon oxidation, oxaloacetate => 2-oxoglutarate (module M00010, complete in this genome)
1) Oxaloacetate + Acetyl-CoA <=> Citrate. Citrate + CoA <=> Acetyl-CoA + H2O + Oxaloacetate (R00351, EC 2.3.3.1). Catalysed by citrate synthase: cs (100556301).
2) Citrate <=> Isocitrate. Citrate <=> cis-Aconitate + H2O (R01325, EC 4.2.1.3). Catalysed by aconitate hydratase: aco1 (100555878), aco2 (100568244). Then: Isocitrate <=> cis-Aconitate + H2O (R01900, EC 4.2.1.3). Catalysed by aconitate hydratase: aco1, aco2. Alternatively: Citrate <=> Isocitrate (R01324, EC 4.2.1.3). Catalysed by aconitate hydratase: aco1, aco2.
3) Isocitrate <=> 2-Oxoglutarate. Isocitrate + NADP+ <=> Oxalosuccinate + NADPH + H+ (R01899, EC 1.1.1.42). Catalysed by isocitrate dehydrogenase: idh2 (100564823), idh1 (100566676). Then: Oxalosuccinate <=> 2-Oxoglutarate + CO2 (R00268, EC 1.1.1.42). Catalysed by isocitrate dehydrogenase: idh2, idh1. Alternatively: Isocitrate + NADP+ <=> 2-Oxoglutarate + CO2 + NADPH + H+ (R00267, EC 1.1.1.42). Catalysed by isocitrate dehydrogenase: idh2, idh1. Alternatively: Isocitrate + NAD+ <=> 2-Oxoglutarate + CO2 + NADH + H+ (R00709, EC 1.1.1.41). Catalysed by isocitrate dehydrogenase (NAD+): idh3b (100558969), idh3a (100566326), idh3g (100567899).

Glucuronate pathway (uronate pathway) (module M00014, complete in this genome)
1) UDP-glucose <=> UDP-glucuronate. UDP-glucose + H2O + 2 NAD+ <=> UDP-glucuronate + 2 NADH + 2 H+ (R00286, EC 1.1.1.22). Catalysed by UDPglucose 6-dehydrogenase: ugdh (100557893).
2) UDP-glucuronate <=> beta-D-Glucuronoside. UDP-glucuronate + ROH <=> UDP + beta-D-Glucuronoside (R01383, EC 2.4.1.17). Catalysed by glucuronosyltransferase: 100552049, 100560189, 100566109, 100566309.
3) beta-D-Glucuronoside <=> D-Glucuronate. H2O + beta-D-Glucuronoside <=> D-Glucuronate + Alcohol (R01478, EC 3.2.1.31). Catalysed by klotho: kl (100561339).
4) D-Glucuronate <=> L-Gulonate. L-Gulonate + NADP+ <=> D-Glucuronate + NADPH + H+ (R01481, EC 1.1.1.2). Catalysed by alcohol dehydrogenase (NADP+): akr1a1 (100553683).
5) L-Gulonate <=> 3-Dehydro-L-gulonate. L-Gulonate + NAD+ <=> 3-Dehydro-L-gulonate + NADH + H+ (R02640, EC 1.1.1.45). Catalysed by L-gulonate 3-dehydrogenase: cryl1 (100564118).
6) 3-Dehydro-L-gulonate <=> L-Xylulose. Reaction R01905. No gene is listed for this step.
7) L-Xylulose <=> Xylitol. Xylitol + NADP+ <=> L-Xylulose + NADPH + H+ (R01904, EC 1.1.1.10). Catalysed by L-xylulose reductase: dcxr (100564046).
8) Xylitol <=> D-Xylulose. Xylitol + NAD+ <=> D-Xylulose + NADH + H+ (R01896, EC 1.1.1.14). Catalysed by L-iditol 2-dehydrogenase: sord (100562847), 107983894.
9) D-Xylulose <=> D-Xylulose 5-phosphate. ATP + D-Xylulose <=> ADP + D-Xylulose 5-phosphate (R01639, EC 2.7.1.17). Catalysed by xylulokinase: xylb (100553061).

beta-Oxidation, peroxisome, VLCFA (module M00861, complete in this genome)
1) (6Z,9Z,12Z,15Z,18Z,21Z)-Tetracosahexaenoyl-CoA => (2E,6Z,9Z,12Z,15Z,18Z,21Z)-Tetracosaheptaenoyl-CoA. (6Z,9Z,12Z,15Z,18Z,21Z)-Tetracosahexaenoyl-CoA + Oxygen <=> (2E,6Z,9Z,12Z,15Z,18Z,21Z)-Tetracosaheptaenoyl-CoA + Hydrogen peroxide (R07934, EC 1.3.3.6). Catalysed by acyl-CoA oxidase: acox3, acox1.
2) (2E,6Z,9Z,12Z,15Z,18Z,21Z)-Tetracosaheptaenoyl-CoA => (3R,6Z,9Z,12Z,15Z,18Z,21Z)-3-Hydroxytetracosahexaenoyl-CoA. (3R,6Z,9Z,12Z,15Z,18Z,21Z)-3-Hydroxytetracosahexaenoyl-CoA <=> (2E,6Z,9Z,12Z,15Z,18Z,21Z)-Tetracosaheptaenoyl-CoA + H2O (R07935, EC 4.2.1.119). Catalysed by (3R)-3-hydroxyacyl-CoA dehydrogenase / 3a,7a,12a-trihydroxy-5b-cholest-24-enoyl-CoA hydratase / enoyl-CoA hydratase 2: hsd17b4 (100558484).
3) (3R,6Z,9Z,12Z,15Z,18Z,21Z)-3-Hydroxytetracosahexaenoyl-CoA => (6Z,9Z,12Z,15Z,18Z,21Z)-3-Oxotetracosahexaenoyl-CoA. (3R,6Z,9Z,12Z,15Z,18Z,21Z)-3-Hydroxytetracosahexaenoyl-CoA + NAD+ <=> (6Z,9Z,12Z,15Z,18Z,21Z)-3-Oxotetracosahexaenoyl-CoA + NADH + H+ (R07936, EC 1.1.1.-). Catalysed by (3R)-3-hydroxyacyl-CoA dehydrogenase / 3a,7a,12a-trihydroxy-5b-cholest-24-enoyl-CoA hydratase / enoyl-CoA hydratase 2: hsd17b4.
4) (6Z,9Z,12Z,15Z,18Z,21Z)-3-Oxotetracosahexaenoyl-CoA => (4Z,7Z,10Z,13Z,16Z,19Z)-Docosahexaenoyl-CoA. (4Z,7Z,10Z,13Z,16Z,19Z)-Docosahexaenoyl-CoA + Acetyl-CoA <=> CoA + (6Z,9Z,12Z,15Z,18Z,21Z)-3-Oxotetracosahexaenoyl-CoA (R07937, EC 2.3.1.16, 2.3.1.176). Catalysed by acetyl-CoA acyltransferase 1: acaa1; sterol carrier protein 2: scp2 (100559527).
5) New starting compound: (6Z,9Z,12Z,15Z,18Z)-Tetracosapentaenoyl-CoA => (2E,6Z,9Z,12Z,15Z,18Z)-Tetracosahexaenoyl-CoA. (6Z,9Z,12Z,15Z,18Z)-Tetracosapentaenoyl-CoA + Oxygen <=> (2E,6Z,9Z,12Z,15Z,18Z)-Tetracosahexaenoyl-CoA + Hydrogen peroxide (R07950, EC 1.3.3.6). Catalysed by acyl-CoA oxidase: acox3, acox1.
6) (2E,6Z,9Z,12Z,15Z,18Z)-Tetracosahexaenoyl-CoA => (3R,6Z,9Z,12Z,15Z,18Z)-3-Hydroxytetracosapentaenoyl-CoA. (3R,6Z,9Z,12Z,15Z,18Z)-3-Hydroxytetracosapentaenoyl-CoA <=> (2E,6Z,9Z,12Z,15Z,18Z)-Tetracosahexaenoyl-CoA + H2O (R07951, EC 4.2.1.119). Catalysed by (3R)-3-hydroxyacyl-CoA dehydrogenase / 3a,7a,12a-trihydroxy-5b-cholest-24-enoyl-CoA hydratase / enoyl-CoA hydratase 2: hsd17b4.
7) (3R,6Z,9Z,12Z,15Z,18Z)-3-Hydroxytetracosapentaenoyl-CoA => (6Z,9Z,12Z,15Z,18Z)-3-Oxotetracosapentaenoyl-CoA. (3R,6Z,9Z,12Z,15Z,18Z)-3-Hydroxytetracosapentaenoyl-CoA + NAD+ <=> (6Z,9Z,12Z,15Z,18Z)-3-Oxotetracosapentaenoyl-CoA + NADH + H+ (R07952, EC 1.1.1.-). Catalysed by (3R)-3-hydroxyacyl-CoA dehydrogenase / 3a,7a,12a-trihydroxy-5b-cholest-24-enoyl-CoA hydratase / enoyl-CoA hydratase 2: hsd17b4.
8) (6Z,9Z,12Z,15Z,18Z)-3-Oxotetracosapentaenoyl-CoA => (4Z,7Z,10Z,13Z,16Z)-Docosapentaenoyl-CoA. (4Z,7Z,10Z,13Z,16Z)-Docosapentaenoyl-CoA + Acetyl-CoA <=> CoA + (6Z,9Z,12Z,15Z,18Z)-3-Oxotetracosapentaenoyl-CoA (R07953, EC 2.3.1.16, 2.3.1.176). Catalysed by acetyl-CoA acyltransferase 1: acaa1; sterol carrier protein 2: scp2.

Heme biosynthesis, animals and fungi, glycine => heme (module M00868, complete in this genome)
1) Glycine <=> 5-Aminolevulinate. Succinyl-CoA + Glycine <=> 5-Aminolevulinate + CoA + CO2 (R00830, EC 2.3.1.37). Catalysed by 5-aminolevulinate synthase: alas2 (100567696), alas1 (100567706).
2) 5-Aminolevulinate <=> Porphobilinogen. 2 5-Aminolevulinate <=> Porphobilinogen + 2 H2O (R00036, EC 4.2.1.24). Catalysed by porphobilinogen synthase: alad (100560889).
